menaquinol-7 biosynthesis in an organism or community that the file does not name
Subsystem of BY (cumbof/muODE), a genome-scale metabolic model of an organism or community that the file does not name. It holds 3 reactions and 1 gene.

1. rxn04674, EC 2.1.1.163
   S-Adenosyl-L-methionine + Demethylphylloquinone → H+ + S-Adenosyl-homocysteine + Vitamin K1  (cytosol)
   Genes: CM170637_1_2340

2. S-adenosylmethione:2-demthylmenaquinole methyltransferase (menaquinone 8), EC 2.1.1.163
   S-Adenosyl-L-methionine + 2-Demethylmenaquinol 8 → H+ + S-Adenosyl-homocysteine + Menaquinol 8  (cytosol)
   Genes: CM170637_1_2340

3. RXN-9220, EC 2.1.1.163
   S-Adenosyl-L-methionine + 2-[(2E,6E,10E,14E,18E)-3,7,11,15,19,23-hexamethyltetracosa-2,6,10,14,18,22-hexaen-1-yl]naphthalene-1,4-diol → H+ + S-Adenosyl-homocysteine + Menaquinol6  (cytosol)
   Genes: CM170637_1_2340